Path2Models BMID000000142036: beta-Alanine metabolism
Organism: Danio rerio
18 reactions and 29 genes.
The model assigns no subsystems; reactions are grouped by the KEGG pathway of their KEGG reaction, so a group may be only a fragment of its pathway. Arrows are two-way because the pipeline did not curate directions.

1. 5,6-Dihydrouracil:NADP+ oxidoreductase (MNXR1810_i), EC 1.3.1.1, 1.3.1.2
   H(+) + uracil + NADPH <-> NADP(+) + 5,6-dihydrouracil  (intracellular)
   Genes: dpydb

2. 5,6-Dihydrouracil amidohydrolase (MNXR1580_i), EC 3.5.2.2
   H2O + 5,6-dihydrouracil <-> H(+) + N-carbamoyl-beta-alaninate  (intracellular)
   Genes: dpys

3. N-Carbamoyl-beta-alanine amidohydrolase (MNXR5290_i), EC 3.5.1.6
   2 H(+) + H2O + N-carbamoyl-beta-alaninate <-> CO(2) + beta-alanine zwitterion + NH4(+)  (intracellular)
   Genes: upb1

4. Nalpha-(beta-alanyl)-L-histidine hydrolase (MNXR3788_i), EC 3.4.13.18, 3.4.13.20, 3.4.13.3
   carnosine zwitterion + H2O <-> L-histidine zwitterion + beta-alanine zwitterion  (intracellular)
   Genes: cndp2

5. beta-alanine:2-oxoglutarate aminotransferase (MNXR32735_i), EC 2.6.1.19, 2.6.1.55
   3-oxopropanoate + L-glutamate <-> beta-alanine zwitterion + 2-oxoglutarate  (intracellular)
   Genes: abat

6. L-aspartate 1-carboxy-lyase (beta-alanine-forming) (MNXR855_i), EC 4.1.1.11, 4.1.1.15
   H(+) + L-aspartate(1-) <-> CO(2) + beta-alanine zwitterion  (intracellular)
   Genes: gad3 or gad1a or gad1b or gad2

7. 3-aminopropanal:NAD+ oxidoreductase (MNXR938_i), EC 1.2.1.-, 1.2.1.19, 1.2.1.3, 1.2.1.5, 1.2.1.8
   H2O + 3-ammoniopropanal + NAD(+) <-> 2 H(+) + NADH(2-) + beta-alanine zwitterion  (intracellular)
   Genes: aldh9a1a.1 or 100332355 or aldh3a2a or aldh7a1 or aldh2.2 or aldh2.1 or aldh9a1b or aldh3b1 or aldh1a3

8. L-Alanine:3-oxopropanoate aminotransferase (MNXR738_i), EC 2.6.1.18
   3-oxopropanoate + L-alanine zwitterion <-> beta-alanine zwitterion + pyruvate  (intracellular)
   Genes: abat

9. 4-aminobutanal:NAD+ 1-oxidoreductase (MNXR337_i), EC 1.2.1.-, 1.2.1.19, 1.2.1.3
   H2O + 4-ammoniobutanal + NAD(+) <-> 2 H(+) + NADH(2-) + 4-aminobutanoate  (intracellular)
   Genes: aldh9a1a.1 or 100332355 or aldh3a2a or aldh7a1 or aldh2.2 or aldh2.1 or aldh9a1b

10. 3-Oxopropanoate:NAD+ oxidoreductase (decarboxylating, CoA-acetylating) (MNXR3607_i), EC 1.2.1.-, 1.2.1.18, 1.2.1.27
   CoA + 3-oxopropanoate + NAD(+) <-> NADH(2-) + CO(2) + acetyl-CoA(4-)  (intracellular)
   Genes: aldh6a1

11. malonyl-CoA carboxy-lyase (acetyl-CoA-forming) (MNXR3439_i), EC 4.1.1.9
   H(+) + malonyl-CoA(5-) <-> CO(2) + acetyl-CoA(4-)  (intracellular)
   Genes: mlycd

12. 3-Oxopropanoate:NADP+ oxidoreductase (decarboxylating, CoA-acetylating) (MNXR5704_i), EC 1.2.1.-, 1.2.1.18
   CO(2) + acetyl-CoA(4-) + NADPH <-> CoA + 3-oxopropanoate + NADP(+)  (intracellular)
   Genes: aldh6a1

13. 5,6-Dihydrouracil:NAD+ oxidoreductase (MNXR5810_i), EC 1.3.1.1
   H(+) + NADH(2-) + uracil <-> 5,6-dihydrouracil + NAD(+)  (intracellular)
   Genes: dpydb

14. primary-amine oxidase (MNXR17_i), EC 1.4.3.21, 1.4.3.22, 1.4.3.6
   H2O + propane-1,3-diamine + dioxygen <-> NH4(+) + hydrogen peroxide + 3-ammoniopropanal  (intracellular)
   Genes: aoc2

15. S-adenosylmethioninamine:spermidine 3-aminopropyltransferase (MNXR4895_i), EC 2.5.1.16, 2.5.1.22
   H(+) + 5'-S-methyl-5'-thioadenosine + spermine(4+) <-> spermidine(3+) + S-adenosylmethioninaminium  (intracellular)
   Genes: sms or srm

16. Propanoyl-CoA:(acceptor) 2,3-oxidoreductase (MNXR55842_i), EC 1.3.8.7, 1.3.99.3
   H(+) + propionyl-CoA(4-) + FAD <-> H(+) + FADH2 + acryloyl-CoA(4-)  (intracellular)
   Genes: acadm

17. 3-Hydroxypropionyl-CoA hydro-lyase (MNXR4458_i), EC 4.2.1.116, 4.2.1.17
   H2O + acryloyl-CoA(4-) <-> 3-hydroxypropanoyl-CoA(4-)  (intracellular)
   Genes: ehhadh or echs1 or hadhaa or hadhab

18. R03158 (MNXR160_i), EC 3.1.2.4
   H(+) + CoA + 3-hydroxypropanoate <-> 3-hydroxypropanoyl-CoA(4-) + H2O  (intracellular)
   Genes: hibch

Genes: dpydb, dpys, upb1, sms, srm, aldh9a1a.1, 100332355, aldh3a2a, aldh7a1, aldh2.2, aldh2.1, aldh9a1b, cndp2, acadm, ehhadh, echs1, hadhaa, hadhab, hibch, mlycd, aldh6a1, abat, gad3, gad1a, gad1b, gad2, aoc2, aldh3b1, aldh1a3